pentose phosphate pathway (partial) in an organism or community that the file does not name
Subsystem of GCA_025147485.1 (dienerlab/2026_strain_course), a genome-scale metabolic model of an organism or community that the file does not name. It holds 11 reactions and 2 genes.

1. D-Ribulose-5-phosphate 3-epimerase, EC 5.1.3.1
   D-Ribulose5-phosphate <-> D-Xylulose5-phosphate  (cytosol)
   Genes: CP102263_1_129

2. D-Fructose 6-phosphate:D-glyceraldehyde-3-phosphate glycolaldehyde transferase, EC 2.2.1.1
   D-fructose-6-phosphate + Glyceraldehyde3-phosphate <-> D-Xylulose5-phosphate + D-Erythrose4-phosphate  (cytosol)
   Genes: CP102263_1_2229

3. Sedoheptulose-7-phosphate:D-glyceraldehyde-3-phosphate glycolaldehyde transferase, EC 2.2.1.1
   Glyceraldehyde3-phosphate + Sedoheptulose7-phosphate <-> ribose-5-phosphate + D-Xylulose5-phosphate  (cytosol)
   Genes: CP102263_1_2229

4. sedoheptulose-7-phosphate:D-glyceraldehyde-3-phosphate glycolaldehydetransferase, EC 2.2.1.1
   ribose-5-phosphate + Aminofructose 6-phosphate <-> Sedoheptulose7-phosphate + Iminoerythrose 4-phosphate  (cytosol)
   Genes: CP102263_1_2229

5. D-Sedoheptulose-7-phosphate:thiamin diphosphate glycolaldehydetransferase, EC 2.2.1.1
   TPP + Sedoheptulose7-phosphate <-> ribose-5-phosphate + 2-(1,2-Dihydroxyethyl)-TPP  (cytosol)
   Genes: CP102263_1_2229

6. D-xylulose-5-phosphate:thiamin diphosphate glycolaldehydetransferase, EC 2.2.1.1
   TPP + D-Xylulose5-phosphate <-> Glyceraldehyde3-phosphate + 2-(1,2-Dihydroxyethyl)-TPP  (cytosol)
   Genes: CP102263_1_2229

7. Sedoheptulose-7-phosphate:D-glyceraldehyde-3-phosphate glycolaldehyde transferase, EC 2.2.1.1
   Glyceraldehyde3-phosphate + Sedoheptulose7-phosphate <-> D-Xylulose5-phosphate + alpha-D-Ribose 5-phosphate  (cytosol)
   Genes: CP102263_1_2229

8. beta-D-Fructose 6-phosphate:D-glyceraldehyde-3-phosphate glycolaldehyde transferase, EC 2.2.1.1
   Glyceraldehyde3-phosphate + 6-O-phosphonato-beta-D-fructofuranose <-> D-Xylulose5-phosphate + D-Erythrose4-phosphate  (cytosol)
   Genes: CP102263_1_2229

9. sedoheptulose-7-phosphate:D-glyceraldehyde-3-phosphate glycolaldehydetransferase, EC 2.2.1.1
   Aminofructose 6-phosphate + alpha-D-Ribose 5-phosphate <-> Sedoheptulose7-phosphate + Iminoerythrose 4-phosphate  (cytosol)
   Genes: CP102263_1_2229

10. D-Sedoheptulose-7-phosphate:thiamin diphosphate glycolaldehydetransferase, EC 2.2.1.1
   TPP + Sedoheptulose7-phosphate <-> 2-(1,2-Dihydroxyethyl)-TPP + alpha-D-Ribose 5-phosphate  (cytosol)
   Genes: CP102263_1_2229

11. Ribulose Phosphate 3 Epimerase, EC 5.1.3.1
   L-ribulose-5-phosphate <-> L-Xylulose 5-phosphate  (cytosol)
   Genes: CP102263_1_129

Genes: CP102263_1_2229, CP102263_1_129